Rhodosporidium toruloides-GEM_v1.3.0 (ranaabarghout/kinGEMs): gamma-linolenate biosynthesis II (animals)
Organism: Rhodotorula toruloides NP11
3 reactions and 4 genes.
The model file names no subsystems; reactions are grouped by the subsystem or pathway that their identifiers have in BiGG, VMH, KEGG or MetaCyc, so a group may be only a fragment of its pathway.

- linoleate + CoA + ATP → linoleoyl-CoA + AMP + diphosphate in the endoplasmic reticulum membrane. fatty-acid--CoA ligase (linoleate), endoplasmic reticulum membrane, encoded by RHTO_00058 or RHTO_04350.
- linoleate + CoA + ATP → linoleoyl-CoA + diphosphate + AMP in the lipid particle. fatty-acid--CoA ligase (linoleate), lipid particle, encoded by RHTO_00058 or RHTO_04350.
- linoleate + ATP + CoA → linoleoyl-CoA + AMP + diphosphate in the peroxisome. fatty-acid--CoA ligase (linoleate), peroxisome, encoded by RHTO_04941 or RHTO_04957.